Pathway: RNA polymerase - Klebsiella variicola 342
KEGG pathway kpe03020
Organism: Klebsiella variicola 342 (Prokaryotes > Bacteria > Enterobacteria > Klebsiella)
Genes are placed on KEGG's reference pathway by orthology. The organism may not use every step.
Class: Genetic Information Processing > Transcription

Genes
* rpoB (KPK_5309): DNA-directed RNA polymerase, beta subunit [K03043; EC 2.7.7.6]
* rpoC (KPK_5308): DNA-directed RNA polymerase, beta' subunit [K03046; EC 2.7.7.6]
* rpoA (KPK_0421): DNA-directed RNA polymerase, alpha subunit [K03040; EC 2.7.7.6]
* rpoZ (KPK_0099): DNA-directed RNA polymerase, omega subunit [K03060; EC 2.7.7.6]
